One subsystem of SRR9206348.asm1 (Gibbons-Lab/2021_microbiome_course_data), a genome-scale metabolic model of an organism or community that the file does not name: 4 reactions and 3 genes.
The model file names no subsystems; reactions are grouped by the subsystem or pathway that their identifiers have in BiGG, VMH, KEGG or MetaCyc, so a group may be only a fragment of its pathway.

1. Se-Adenosylselenohomocysteine hydrolase, EC 3.3.1.1
   H2O + Se-Adenosylselenohomocysteine -> Adenosine + Selenohomocysteine  (cytosol)
   Genes: k141_69_9
   MetaNetX MNXR104302

2. Se-Adenosylselenohomocysteine hydrolase, EC 3.3.1.1
   H2O + Se-Adenosylselenohomocysteine <-> Adenosine + Selenohomocysteine  (cytosol)
   Genes: k141_69_9
   MetaNetX MNXR104302

3. O3-Acetyl-L-serine acetate-lyase (adding hydrogen sulfide), cytosol, EC 2.5.1.47
   O-Acetyl-L-serine + Selenide -> Acetate + Selenocysteine  (cytosol)
   Genes: k141_43_90
   KEGG R03601; MetaNetX MNXR95414

4. Selenocysteine lyase (nadph)
   NADPH + Selenocysteine -> L-Alanine + NADP+ + Selenide  (cytosol)
   Genes: k141_71_8
   MetaNetX MNXR104313

Subsystem: Selenoamino acid metabolism